Biosynthesis of nucleotide sugars - Rickettsia prowazekii NMRC Madrid E
KEGG pathway rpn01250
Organism: Rickettsia prowazekii NMRC Madrid E (Prokaryotes > Bacteria > Alphaproteobacteria > Rickettsia)
Projected from a reference pathway through KEGG orthologs, so not all of it need apply to this organism.
Class: Pathway map

## CMP-KDO biosynthesis, ribulose-5P => CMP-KDO (module M00063, partly present)
Step 1: D-Ribulose 5-phosphate => D-Arabinose 5-phosphate. D-Arabinose 5-phosphate <=> D-Ribulose 5-phosphate (R01530, EC 5.3.1.13). Catalysed by arabinose-5-phosphate isomerase: H374_5630.
Step 2: D-Arabinose 5-phosphate => 3-Deoxy-D-manno-octulosonate 8-phosphate. 3-Deoxy-D-manno-octulosonate 8-phosphate + Orthophosphate <=> Phosphoenolpyruvate + D-Arabinose 5-phosphate + H2O (R03254, EC 2.5.1.55). Catalysed by 2-dehydro-3-deoxyphosphooctonate aldolase (KDO 8-P synthase): H374_940.
Step 3: 3-Deoxy-D-manno-octulosonate 8-phosphate => 3-Deoxy-D-manno-octulosonate. Reaction R03350. No gene is listed for this step.
Step 4: 3-Deoxy-D-manno-octulosonate => CMP-3-deoxy-D-manno-octulosonate. CTP + 3-Deoxy-D-manno-octulosonate <=> Diphosphate + CMP-3-deoxy-D-manno-octulosonate (R03351, EC 2.7.7.38). Catalysed by 3-deoxy-manno-octulosonate cytidylyltransferase (CMP-KDO synthetase): H374_6940.

## Further reactions
  N-Acetyl-alpha-D-glucosamine 1-phosphate => UDP-N-acetyl-alpha-D-glucosamine. UTP + N-Acetyl-alpha-D-glucosamine 1-phosphate <=> Diphosphate + UDP-N-acetyl-alpha-D-glucosamine (R00416, EC 2.7.7.23). Catalysed by UDP-N-acetylglucosamine pyrophosphorylase: H374_6160.
  UDP-N-acetyl-alpha-D-glucosamine => UDP-N-acetyl-3-(1-carboxyvinyl)-D-glucosamine. Phosphoenolpyruvate + UDP-N-acetyl-alpha-D-glucosamine <=> UDP-N-acetyl-3-(1-carboxyvinyl)-D-glucosamine + Orthophosphate (R00660, EC 2.5.1.7). Catalysed by UDP-N-acetylglucosamine 1-carboxyvinyltransferase: H374_4820.
  UDP-N-acetyl-3-(1-carboxyvinyl)-D-glucosamine => UDP-N-acetylmuramate. UDP-N-acetylmuramate + NAD+ <=> UDP-N-acetyl-3-(1-carboxyvinyl)-D-glucosamine + NADH + H+ (R03191, EC 1.3.1.98). Catalysed by UDP-N-acetylmuramate dehydrogenase: H374_8430.
  UDP-N-acetyl-3-(1-carboxyvinyl)-D-glucosamine => UDP-N-acetylmuramate. UDP-N-acetylmuramate + NADP+ <=> UDP-N-acetyl-3-(1-carboxyvinyl)-D-glucosamine + NADPH + H+ (R03192, EC 1.3.1.98). Catalysed by UDP-N-acetylmuramate dehydrogenase: H374_8430.
  D-Mannose 6-phosphate <=> D-Mannose 1-phosphate (R01818, EC 5.4.2.8). Catalysed by phosphomannomutase: H374_5590.
  dTDP-4-dehydro-beta-L-rhamnose => dTDP-L-rhamnose. dTDP-L-rhamnose + NADP+ <=> dTDP-4-dehydro-beta-L-rhamnose + NADPH + H+ (R02777, EC 1.1.1.133). Catalysed by dTDP-4-dehydrorhamnose reductase: H374_7430.
  UDP-2-acetamido-2,6-dideoxy-beta-L-talose <=> UDP-N-acetyl-beta-L-fucosamine (R10676, EC 5.1.3.28). Catalysed by UDP-N-acetyl-L-fucosamine synthase: H374_7410.
  UDP-glucose => UDP-glucuronate. UDP-glucose + H2O + 2 NAD+ <=> UDP-glucuronate + 2 NADH + 2 H+ (R00286, EC 1.1.1.22). Catalysed by UDPglucose 6-dehydrogenase: H374_2670.
  UDP-N-acetyl-alpha-D-glucosamine <=> UDP-N-acetyl-D-mannosamine (R00420, EC 5.1.3.14). Catalysed by UDP-N-acetylglucosamine 2-epimerase (non-hydrolysing): H374_7410.
  UDP-glucose <=> UDP-alpha-D-galactose (R00291, EC 5.1.3.2). Catalysed by UDP-glucose 4-epimerase: H374_7420.
